Aromatic Compounds Degradation, B Ketoadipate pathway in Achromobacter xylosoxidans NCTC10807
Subsystem of EMBL GEMs Achromobacter xylosoxidans NCTC10807, a genome-scale metabolic model of Achromobacter xylosoxidans NCTC10807. It holds 7 reactions and 8 genes.
The model file names no subsystems; reactions are grouped by the subsystem or pathway that their identifiers have in BiGG, VMH, KEGG or MetaCyc, so a group may be only a fragment of its pathway.

- H+ + Nicotinamide adenine dinucleotide - reduced + O2 + Benzoate → Nicotinamide adenine dinucleotide + Cis-1,2-Dihydroxycyclohexa-3,5-diene-1-carboxylate in the cytosol. Benzoate 1,2-dioxygenase (EC 1.14.12.10), encoded by (WP_024067661.1 and WP_024070201.1) or (WP_024067661.1 and WP_024067845.1 and WP_024070201.1).
- Nicotinamide adenine dinucleotide + Cis-1,2-Dihydroxycyclohexa-3,5-diene-1-carboxylate → CO2 + Nicotinamide adenine dinucleotide - reduced + Catechol in the cytosol. 1,2-dihydrodihydroxybenzoate dehydrogenase (EC 1.3.1.25), no gene assigned.
- O2 + Catechol → 2 H+ + Cis,cis-Muconate in the cytosol. Catechol 1,2-dioxygenase; (EC 1.13.11.1), no gene assigned.
- H+ + Cis,cis-Muconate ⇌ Mucolactone in the cytosol. Muconate cycloisomerase (EC 5.5.1.1), encoded by WP_006385347.1.
- Mucolactone ⇌ 5-Oxo-4,5-dihydrofuran-2-acetate in the cytosol. Mucolactone isomerase (EC 5.3.3.4), encoded by catC [WP_020926098_1].
- H2O + 5-Oxo-4,5-dihydrofuran-2-acetate → H+ + 3-Oxoadipate in the cytosol. 3-oxoadipate enol-lactone hydrolase (EC 3.1.1.24), encoded by WP_024070580.1.
- Succinyl-CoA + 3-Oxoadipate → 3-Oxoadipyl-CoA + Succinate in the cytosol. 3-oxoadipate CoA-transferase (EC 2.8.3.6), encoded by I6I48_RS01915 [WP_020926099_1] and I6I48_RS01910 [WP_024070578_1].